KBase model GCF_000583875.1: Biotin metabolism
Organism: Chlamydia avium 10DC88
3 reactions and 4 genes.
The model file names no subsystems; reactions are grouped by the subsystem or pathway that their identifiers have in BiGG, VMH, KEGG or MetaCyc, so a group may be only a fragment of its pathway.

1. 6-Carboxyhexanoyl-CoA:L-alanine C-carboxyhexanoyltransferase (decarboxylating) (rxn02297_c0), EC 2.3.1.47
   L-Alanine + H+ + Pimeloyl-CoA -> CoA + CO2 + 8-Amino-7-oxononanoate  (cytosol)
   Genes: RT28_RS02960 and RT28_RS02360
   KEGG R03210

2. S-Adenosyl-L-methionine:8-amino-7-oxononanoate aminotransferase (rxn02312_c0), EC 2.6.1.62
   S-Adenosyl-L-methionine + 8-Amino-7-oxononanoate <-> 7-8-Diaminononanoate + S-Adenosyl-4-methylthio-2-oxobutanoate  (cytosol)
   Genes: RT28_RS02370
   KEGG R03231

3. 7,8-Diaminononanoate:carbon-dioxide cyclo-ligase (rxn02277_c0), EC 6.3.3.3
   ATP + CO2 + 7-8-Diaminononanoate -> ADP + Phosphate + 3 H+ + Dethiobiotin  (cytosol)
   Genes: RT28_RS02365
   KEGG R03182

Genes: RT28_RS02370, RT28_RS02365, RT28_RS02960, RT28_RS02360